# Methane metabolism - Mycobacterium tuberculosis Haarlem/NITR202
KEGG pathway mtuh00680
Organism: Mycobacterium tuberculosis Haarlem/NITR202 (Prokaryotes > Bacteria > Actinomycetota > Mycobacterium)
Derived from the reference map by orthology, which does not show that the pathway is active here.
Class: Metabolism > Energy metabolism

Methane is metabolized principally by methanotrophs and methanogens in the global carbon cycle. Methanotrophs consume methane as the only source of carbon, while methanogens produce methane as a metabolic byproduct. Methylotrophs, which are microorganisms that can obtain energy for growth by oxidizing one-carbon compounds, such as methanol and methane, are situated between methanotrophs and methanogens. Methanogens can obtain energy for growth by converting a limited number of substrates to methane under anaerobic conditions. Three types of methanogenic pathways are known: CO2 to methane, methanol to methane, and acetate to methane. Methanogens use 2-mercaptoethanesulfonate (CoM; coenzyme M) as the terminal methyl carrier in methanogenesis and have four enzymes for CoM biosynthesis. Coenzyme B-Coenzyme M heterodisulfide reductase (Hdr), requiring for the final reaction steps of methanogenic pathway, is divided into two types: cytoplasmic HdrABC in most methanogens and membrane-bound HdrED in Methanosarcina species. In methanotrophs and methyltrophs methane is oxidized to form formaldehyde, which is at the diverging point for further oxidation to CO2 for energy source and assimilation for biosynthesis. There are three pathways that convert formaldehyde to C2 or C3 compounds: serine pathway, ribulose monophosphate pathway, and xylulose monophosphate pathway. The first two pathways are found in prokaryotes and the third is found in yeast. As a special case of methylotrophs, various amines can be used as carbon sources in trimethylamine metabolism.

Serine biosynthesis, glycerate-3P => serine (module M00020, complete in this genome)
1. 3-Phospho-D-glycerate => 3-Phosphonooxypyruvate. 3-Phospho-D-glycerate + NAD+ <=> 3-Phosphonooxypyruvate + NADH + H+ (R01513, EC 1.1.1.95). Catalysed by D-3-phosphoglycerate dehydrogenase / 2-oxoglutarate reductase: I917_21030.
2. 3-Phosphonooxypyruvate => O-Phospho-L-serine. O-Phospho-L-serine + 2-Oxoglutarate <=> 3-Phosphonooxypyruvate + L-Glutamate (R04173, EC 2.6.1.52). Catalysed by phosphoserine aminotransferase: I917_06200.
3. O-Phospho-L-serine => L-Serine. O-Phospho-L-serine + H2O <=> L-Serine + Orthophosphate (R00582, EC 3.1.3.3). Catalysed by phosphoserine phosphatase: I917_21355.

Further reactions
* Glycine => L-Serine. 5,10-Methylenetetrahydrofolate + Glycine + H2O <=> Tetrahydrofolate + L-Serine (R00945, EC 2.1.2.1). Catalysed by glycine hydroxymethyltransferase: glyA (I917_07770).
* Oxaloacetate => (S)-Malate. (S)-Malate + NAD+ <=> Oxaloacetate + NADH + H+ (R00342, EC 1.1.1.37). Catalysed by malate dehydrogenase: I917_08815.
* (2S)-2-Phospholactate => (2S)-Lactyl-2-diphospho-5'-guanosine. (2S)-2-Phospholactate + GTP <=> (2S)-Lactyl-2-diphospho-5'-guanosine + Diphosphate (R09397, EC 2.7.7.68). Catalysed by 2-phospho-L-lactate/phosphoenolpyruvate guanylyltransferase: I917_20945.
* (2R)-3-Sulfolactate => 3-Sulfopyruvate. (2R)-3-Sulfolactate + NAD+ <=> 3-Sulfopyruvate + NADH + H+ (R07136, EC 1.1.1.37). Catalysed by malate dehydrogenase: I917_08815.
* Glycerone phosphate <=> D-Fructose 1,6-bisphosphate. D-Fructose 1,6-bisphosphate <=> Glycerone phosphate + D-Glyceraldehyde 3-phosphate (R01068, EC 4.1.2.13). Catalysed by fructose-bisphosphate aldolase, class II: I917_02590.
* L-Serine => 5,10-Methylenetetrahydromethanopterin. L-Serine + 5,6,7,8-Tetrahydromethanopterin <=> 5,10-Methylenetetrahydromethanopterin + Glycine + H2O (R09099, EC 2.1.2.1). Catalysed by glycine hydroxymethyltransferase: glyA.
* 2-Phospho-D-glycerate <=> 3-Phospho-D-glycerate (R01518, EC 5.4.2.11). Catalysed by 2,3-bisphosphoglycerate-dependent phosphoglycerate mutase: gpmA (I917_03505).
* Phosphoenolpyruvate => Enolpyruvoyl-2-diphospho-5'-guanosine. Phosphoenolpyruvate + GTP <=> Enolpyruvoyl-2-diphospho-5'-guanosine + Diphosphate (R12646, EC 2.7.7.105). Catalysed by 2-phospho-L-lactate/phosphoenolpyruvate guanylyltransferase: I917_20945.

Modules complete in this genome
* Serine biosynthesis, glycerate-3P => serine (M00020)
